Alanine, aspartate and glutamate metabolism in Bordetella bronchiseptica
Subsystem of 518.0 (lanl/friendlyNets), a genome-scale metabolic model of Bordetella bronchiseptica. It holds 18 reactions and 38 genes.
The model file names no subsystems; reactions are grouped by the subsystem or pathway that their identifiers have in BiGG, VMH, KEGG or MetaCyc, so a group may be only a fragment of its pathway.

1. Carbon-dioxide:ammonia ligase (ADP-forming,carbamate-phosphorylating) (rxn00113_c0), EC 6.3.4.16, 6.3.4.16-
   H2O + 2 ATP + CO2 + NH3 => Carbamoylphosphate + 2 ADP + Phosphate + 3 H+  (cytosol)
   Genes: QIX99628.1

2. (S)-1-pyrroline-5-carboxylate:NADP+ oxidoreductase (rxn00504_c0), EC 1.5.1.12
   2 H2O + NADP + 1-Pyrroline-5-carboxylate <=> NADPH + L-Glutamate + H+  (cytosol)
   Genes: QIX99270.1

3. L-Alanine:2-oxoglutarate aminotransferase (rxn00191_c0), EC 2.6.1.2
   2-Oxoglutarate + L-Alanine <=> Pyruvate + L-Glutamate  (cytosol)
   Genes: QIX99367.1

4. L-glutamine:D-fructose-6-phosphate isomerase (deaminating) (rxn00555_c0), EC 2.6.1.16
   L-Glutamine + D-fructose-6-phosphate <=> L-Glutamate + D-Glucosamine phosphate  (cytosol)
   Genes: QIY00692.1

5. L-Glutamate:NAD+ oxidoreductase (deaminating) (rxn00182_c0), EC 1.4.1.2, 1.4.1.3, 1.4.1.4
   H2O + NAD + L-Glutamate <=> NADH + NH3 + 2-Oxoglutarate + H+  (cytosol)
   Genes: QIX98745.1

6. 4-Aminobutanoate:2-oxoglutarate aminotransferase (rxn01204_c0), EC 2.6.1.19
   GABA + 2-Oxoglutarate <=> L-Glutamate + 4-Oxobutanoate  (cytosol)
   Genes: QIY02478.1 or QIX99409.1

7. L-Glutamate:ammonia ligase (ADP-forming) (rxn00187_c0), EC 6.3.1.2
   ATP + NH3 + L-Glutamate => ADP + Phosphate + L-Glutamine + H+  (cytosol)
   Genes: QIY02940.1

8. L-aspartate:L-glutamine amido-ligase (AMP-forming) (rxn00416_c0), EC 6.3.5.4
   L-Glutamine + H2O + ATP + L-Aspartate => L-Asparagine + PPi + AMP + L-Glutamate + 2 H+  (cytosol)
   Genes: QIY01649.1 or QIY01008.1 or QIY00995.1

9. L-Glutamate:NADP+ oxidoreductase (deaminating) (rxn00184_c0), EC 1.4.1.3, 1.4.1.4
   H2O + NADP + L-Glutamate <=> NADPH + NH3 + 2-Oxoglutarate + H+  (cytosol)
   Genes: QIX98745.1 or QIY00438.1 or QIY00721.1 or QIY02034.1 or QIY00722.1

10. L-Aspartate:2-oxoglutarate aminotransferase (rxn00260_c0), EC 2.6.1.1
   2-Oxoglutarate + L-Aspartate <=> L-Glutamate + Oxaloacetate  (cytosol)
   Genes: QIX99096.1 or QIY01499.1 or QIX98944.1 or QIX99014.1 or QIY00876.1 or QIY02606.1 or QIY03110.1 or QIX99548.1 or QIY03139.1 or QIY01100.1 or QIY02738.1

11. L-glutamate 1-carboxy-lyase (4-aminobutanoate-forming) (rxn00194_c0), EC 4.1.1.15
   L-Glutamate + H+ => CO2 + GABA  (cytosol)
   Genes: QIX98733.1

12. L-Glutamate:NADP+ oxidoreductase (transaminating) (rxn00085_c0), EC 1.4.1.13
   NADP + 2 L-Glutamate <=> NADPH + 2-Oxoglutarate + L-Glutamine + H+  (cytosol)
   Genes: QIY00722.1 and (QIY00721.1 or QIY02034.1)

13. L-Glutamine amidohydrolase (rxn00189_c0), EC 3.5.1.2, 3.5.1.38, 6.3.5.4
   H2O + L-Glutamine => NH3 + L-Glutamate  (cytosol)
   Genes: QIY02183.1 or QIX98878.1 or QIY02184.1

14. L-Asparagine amidohydrolase (rxn00342_c0), EC 3.5.1.1, 3.5.1.38
   H2O + L-Asparagine => NH3 + L-Aspartate  (cytosol)
   Genes: QIY00883.1

15. aspartate racemase (rxn00348_c0), EC 5.1.1.13
   L-Aspartate <=> D-Aspartate  (cytosol)
   Genes: QIY00453.1 or QIY02986.1

16. L-Citrulline:L-aspartate ligase (AMP-forming) (rxn01434_c0), EC 6.3.4.5
   Citrulline + ATP + L-Aspartate => PPi + AMP + 2 H+ + L-Argininosuccinate  (cytosol)
   Genes: QIX99306.1

17. 2-(Nomega-L-arginino)succinate arginine-lyase (fumarate-forming) (rxn00802_c0), EC 4.3.2.1
   L-Argininosuccinate <=> L-Arginine + Fumarate  (cytosol)
   Genes: QIX98880.1

18. Succinate-semialdehyde:NADP+ oxidoreductase (rxn00509_c0), EC 1.2.1.16, 1.2.1.79
   4-Oxobutanoate + H2O + NADP => Succinate + NADPH + 2 H+  (cytosol)
   Genes: QIY01182.1 or QIY01550.1 or QIY02477.1